Fatty acid biosynthesis in an organism or community that the file does not name
Subsystem of AAA044N04_SEED_model (joshamilton/Hamilton_acI_2017), a genome-scale metabolic model of an organism or community that the file does not name. It holds 25 reactions and 7 genes.
The model file names no subsystems; reactions are grouped by the subsystem or pathway that their identifiers have in BiGG, VMH, KEGG or MetaCyc, so a group may be only a fragment of its pathway.

1. Hexadecanoyl-[acyl-carrier protein]:malonyl-CoA (rxn05328_c0), EC 1.3.1.9
   H+ + NADH + (2E)-Hexadecenoyl-[acp] → hexadecanoyl-acp + NAD  (cytosol_0)
   Genes: AAA044N04_CDS_2521

2. hexadecanoyl-ACP:[acyl-carrier-protein] transferase (rxn05458_c0), EC 2.3.1.2
   hexadecanoyl-acp + CoA ⇌ Palmitoyl-CoA + ACP  (cytosol_0)
   Genes: AAA044N04_CDS_1519

3. malonyl-ACP:[acyl-carrier-protein] transferase (rxn05465_c0), EC 2.3.1.39
   ACP + Malonyl-CoA ⇌ Malonyl-acyl-carrierprotein- + CoA  (cytosol_0)
   Genes: AAA044N04_CDS_1519

4. butyryl-[acyl-carrier protein]:malonyl-[acyl-carrier-protein] (rxn05346_c0), EC 2.3.1.86
   Butyryl-ACP + H+ + Malonyl-acyl-carrierprotein- → ACP + CO2 + 3-Oxohexanoyl-[acp]  (cytosol_0)
   Genes: AAA044N04_CDS_1518 and AAA044N04_CDS_1516

5. (3R)-3-Hydroxyhexanoyl-[acyl-carrier-protein]:NADP+ oxidoreductase (rxn05337_c0), EC 2.3.1.86
   NADP + D-3-Hydroxyhexanoyl-[acp] ⇌ H+ + 3-Oxohexanoyl-[acp] + NADPH  (cytosol_0)
   Genes: AAA044N04_CDS_2563 or AAA044N04_CDS_2520

6. acetyl-CoA:[acyl-carrier-protein] S-acetyltransferase (rxn05349_c0), EC 2.3.1.86
   ACP + Acetyl-CoA ⇌ CoA + Acetyl-ACP  (cytosol_0)
   Genes: AAA044N04_CDS_1518 and AAA044N04_CDS_1516

7. Acyl-[acyl-carrier-protein]:malonyl-[acyl-carrier-protein] (rxn05347_c0), EC 2.3.1.86
   H+ + Malonyl-acyl-carrierprotein- + Acetyl-ACP → ACP + CO2 + Acetoacetyl-ACP  (cytosol_0)
   Genes: AAA044N04_CDS_1518 and AAA044N04_CDS_1516

8. (3R)-3-Hydroxybutanoyl-[acyl-carrier protein]:NADP+ oxidoreductase (rxn05339_c0), EC 2.3.1.86
   NADP + (R)-3-Hydroxybutanoyl-[acyl-carrier protein] ⇌ H+ + Acetoacetyl-ACP + NADPH  (cytosol_0)
   Genes: AAA044N04_CDS_2563 or AAA044N04_CDS_2520

9. hexanoyl-[acyl-carrier protein]:malonyl-[acyl-carrier-protein] (rxn05350_c0), EC 2.3.1.86
   H+ + Hexanoyl-ACP + Malonyl-acyl-carrierprotein- → ACP + CO2 + 3-oxooctanoyl-acp  (cytosol_0)
   Genes: AAA044N04_CDS_1518 and AAA044N04_CDS_1516

10. (3R)-3-Hydroxyoctanoyl-[acyl-carrier-protein]:NADP+ oxidoreductase (rxn05341_c0), EC 2.3.1.86
   (R)-3-Hydroxyoctanoyl-[acyl-carrier protein] + NADP ⇌ H+ + 3-oxooctanoyl-acp + NADPH  (cytosol_0)
   Genes: AAA044N04_CDS_2563 or AAA044N04_CDS_2520

11. dodecanoyl-[acyl-carrier-protein]:malonyl-[acyl-carrier-protein] (rxn05345_c0), EC 2.3.1.86
   H+ + Malonyl-acyl-carrierprotein- + Dodecanoyl-ACP → ACP + CO2 + 3-oxotetradecanoyl-acp  (cytosol_0)
   Genes: AAA044N04_CDS_1518 and AAA044N04_CDS_1516

12. (3R)-3-Hydroxytetradecanoyl-[acyl-carrier-protein]:NADP+ (rxn05342_c0), EC 2.3.1.86
   HMA + NADP ⇌ H+ + 3-oxotetradecanoyl-acp + NADPH  (cytosol_0)
   Genes: AAA044N04_CDS_2563 or AAA044N04_CDS_2520

13. Decanoyl-[acyl-carrier protein]:malonyl-[acyl-carrier-protein] (rxn05348_c0), EC 2.3.1.86
   Decanoyl-ACP + H+ + Malonyl-acyl-carrierprotein- → 3-oxododecanoyl-acp + ACP + CO2  (cytosol_0)
   Genes: AAA044N04_CDS_1518 and AAA044N04_CDS_1516

14. (3R)-3-Hydroxydodecanoyl-[acyl-carrier-protein]:NADP+ oxidoreductase (rxn05340_c0), EC 2.3.1.86
   NADP + D-3-Hydroxydodecanoyl-[acp] ⇌ 3-oxododecanoyl-acp + H+ + NADPH  (cytosol_0)
   Genes: AAA044N04_CDS_2563 or AAA044N04_CDS_2520

15. Tetradecanoyl-[acyl-carrier protein]:malonyl-[acyl-carrier-protein] (rxn05344_c0), EC 2.3.1.86
   H+ + Malonyl-acyl-carrierprotein- + Myristoyl-ACP → ACP + 3-oxohexadecanoyl-acp + CO2  (cytosol_0)
   Genes: AAA044N04_CDS_1518 and AAA044N04_CDS_1516

16. (3R)-3-Hydroxypalmitoyl-[acyl-carrier-protein]:NADP+ oxidoreductase (rxn05336_c0), EC 2.3.1.86
   R-3-hydroxypalmitoyl-acyl-carrierprotein- + NADP ⇌ 3-oxohexadecanoyl-acp + H+ + NADPH  (cytosol_0)
   Genes: AAA044N04_CDS_2563 or AAA044N04_CDS_2520

17. Octanoyl-[acyl-carrier protein]:malonyl-[acyl-carrier-protein] (rxn05343_c0), EC 2.3.1.86
   H+ + Malonyl-acyl-carrierprotein- + Octanoyl-ACP → ACP + CO2 + 3-oxodecanoyl-acp  (cytosol_0)
   Genes: AAA044N04_CDS_1518 and AAA044N04_CDS_1516

18. (3R)-3-Hydroxydecanoyl-[acyl-carrier-protein]:NADP+ oxidoreductase (rxn05338_c0), EC 2.3.1.86
   (R)-3-Hydroxydecanoyl-[acyl-carrier protein] + NADP ⇌ H+ + 3-oxodecanoyl-acp + NADPH  (cytosol_0)
   Genes: AAA044N04_CDS_2563 or AAA044N04_CDS_2520

19. Dodecanoyl-[acyl-carrier protein]:malonyl-CoA (rxn05324_c0), EC 1.3.1.9
   H+ + (2E)-Dodecenoyl-[acp] + NADH → Dodecanoyl-ACP + NAD  (cytosol_0)
   Genes: AAA044N04_CDS_2521

20. Butyryl-[acyl-carrier protein]:malonyl-CoA (rxn05322_c0), EC 1.3.1.9
   H+ + NADH + But-2-enoyl-[acyl-carrier protein] → Butyryl-ACP + NAD  (cytosol_0)
   Genes: AAA044N04_CDS_2521

21. Octanoyl-[acyl-carrier protein]:malonyl-CoA (rxn05325_c0), EC 1.3.1.9
   (2E)-Octenoyl-[acp] + H+ + NADH → Octanoyl-ACP + NAD  (cytosol_0)
   Genes: AAA044N04_CDS_2521

22. Tetradecanoyl-[acyl-carrier protein]:malonyl-CoA (rxn05323_c0), EC 1.3.1.9
   H+ + (2E)-Tetradecenoyl-[acp] + NADH → NAD + Myristoyl-ACP  (cytosol_0)
   Genes: AAA044N04_CDS_2521

23. Hexanoyl-[acyl-carrier protein]:malonyl-CoA (rxn05326_c0), EC 1.3.1.9
   H+ + NADH + (2E)-Hexenoyl-[acp] → Hexanoyl-ACP + NAD  (cytosol_0)
   Genes: AAA044N04_CDS_2521

24. Palmitate:CoA ligase (AMP-forming) (rxn00947_c0), EC 6.2.1.3
   H+ + ATP + Palmitate + CoA → Palmitoyl-CoA + AMP + PPi  (cytosol_0)
   Genes: AAA044N04_CDS_1662

25. Decanoyl-[acyl-carrier protein]:malonyl-CoA (rxn05327_c0), EC 1.3.1.9
   (2E)-Decenoyl-[acp] + H+ + NADH → Decanoyl-ACP + NAD  (cytosol_0)
   Genes: AAA044N04_CDS_2521

Genes: AAA044N04_CDS_2521, AAA044N04_CDS_2563, AAA044N04_CDS_2520, AAA044N04_CDS_1518, AAA044N04_CDS_1516, AAA044N04_CDS_1519, AAA044N04_CDS_1662